Nitrogen metabolism in an organism or community that the file does not name
Subsystem of ST32125_grampos_2022gapclosed (jeremymchacon/comets_protocols), a genome-scale metabolic model of an organism or community that the file does not name. It holds 11 reactions and 13 genes.
The model file names no subsystems; reactions are grouped by the subsystem or pathway that their identifiers have in BiGG, VMH, KEGG or MetaCyc, so a group may be only a fragment of its pathway.

1. Agmatine deaminase, EC 3.5.3.12
   Agmatine + H2O → H+ + Ammonium + N-Carbamoylputrescine  (cytosol)

2. N-carbamoylputrescine amidohydrolase
   2 H+ + 2 H2O + N-Carbamoylputrescine → Bicarbonate + Ammonium + Putrescine  (cytosol)
   Genes: ST2767724597

3. Allantoinase, EC 3.5.2.5
   Allantoin + H2O → Allantoate + H+  (cytosol)
   Genes: G_ST2767724700 or ST2767727698

4. GLYCL 2, EC 2.1.2.10
   CO2 + 5,10-Methylenetetrahydrofolate + Nicotinamide adenine dinucleotide - reduced + Ammonium → Glycine + Nicotinamide adenine dinucleotide + 5,6,7,8-Tetrahydrofolate  (cytosol)
   Genes: ST2767725566

5. Carboxylic acid dissociation
   CO2 + H2O ⇌ Carbonic acid  (cytosol)
   Genes: G_ST2767724915 or ST2767726824 or ST2767730437

6. Nitric oxide dioxygenase, EC 1.14.12.17
   Nicotinamide adenine dinucleotide - reduced + 2 Nitric oxide + 2 O2 → H+ + Nicotinamide adenine dinucleotide + 2 Nitrate  (cytosol)
   Genes: ST2767728858

7. Ferredoxin-nitrate reductase, EC 1.7.7.2
   2 H+ + Nitrate + 2 Reduced ferredoxin → H2O + Nitrite + 2 Oxidized ferredoxin  (cytosol)
   Genes: ST2767731178

8. Nitrite reductase (NADH)
   4 H+ + 3 Nicotinamide adenine dinucleotide - reduced + Nitrite → H2O + 3 Nicotinamide adenine dinucleotide + Ammonium hydroxide  (cytosol)
   Genes: G_ST2767728634 or (G_ST2767724828 and ST2767728632 and ST2767728633)

9. Nitrite reductase (NADPH), EC 1.7.1.4
   4 H+ + 3 Nicotinamide adenine dinucleotide phosphate - reduced + Nitrite → H2O + 3 Nicotinamide adenine dinucleotide phosphate + Ammonium hydroxide  (cytosol)
   Genes: G_ST2767728634 or (G_ST2767724828 and ST2767728632 and ST2767728633)

10. Nitric oxide dioxygenase, EC 1.14.12.17
   Nicotinamide adenine dinucleotide phosphate - reduced + 2 Nitric oxide + 2 O2 → H+ + Nicotinamide adenine dinucleotide phosphate + 2 Nitrate  (cytosol)
   Genes: ST2767728858

11. Ureidoglycolate hydrolase, EC 3.5.3.19
   2 H+ + H2O + (-)-Ureidoglycolate → CO2 + Glyoxylate + 2 Ammonium  (cytosol)

Genes: G_ST2767724700, ST2767727698, ST2767724597, ST2767725566, G_ST2767724915, ST2767726824, ST2767730437, ST2767731178, ST2767728858, G_ST2767728634, G_ST2767724828, ST2767728632, ST2767728633